gapfilled_cpd15432_c0 (C-CoMP-STC/GEM-mit1002): One carbon pool by folate
Organism: an organism or community that the file does not name
9 reactions and 9 genes.
The model file names no subsystems; reactions are grouped by the subsystem or pathway that their identifiers have in BiGG, VMH, KEGG or MetaCyc, so a group may be only a fragment of its pathway.

1. 5-methyltetrahydrofolate:NADP+ oxidoreductase (rxn00910_c0), EC 1.5.1.20
   NADP + 5-Methyltetrahydrofolate <-> NADPH + H+ + 5-10-Methylenetetrahydrofolate  (cytosol)
   Genes: 3550

2. 5,10-methylenetetrahydrofolate:NADP+ oxidoreductase (rxn00907_c0), EC 1.5.1.5
   NADP + 5-10-Methylenetetrahydrofolate <-> NADPH + 5-10-Methenyltetrahydrofolate  (cytosol)
   Genes: 2671

3. 5,10-Methenyltetrahydrofolate 5-hydrolase(decyclizing) (rxn01211_c0), EC 3.5.4.9
   H2O + 5-10-Methenyltetrahydrofolate <-> H+ + 10-Formyltetrahydrofolate  (cytosol)
   Genes: 2671

4. rxn03005 (rxn03005_c0), EC 2.1.2.2
   2 H+ + Tetrahydrofolate + N-Formyl-GAR <-> H2O + 5-10-Methenyltetrahydrofolate + GAR  (cytosol)
   Genes: 2135

5. S-Aminomethyldihydrolipoylprotein:(6S)-tetrahydrofolate aminomethyltransferase (ammonia-forming) (rxn01652_c0), EC 2.1.2.10
   H2O + 5-10-Methenyltetrahydrofolate <-> H+ + 5-Formyltetrahydrofolate  (cytosol)
   Genes: 536 or 2612

6. 5-Formyltetrahydrofolate cyclo-ligase (ADP-forming) (rxn01653_c0), EC 6.3.3.2
   ATP + 5-Formyltetrahydrofolate -> ADP + Phosphate + 5-10-Methenyltetrahydrofolate  (cytosol)
   Genes: 2888

7. 5-methyltetrahydrofolate:NAD+ oxidoreductase (rxn04954_c0), EC 1.5.1.20
   NAD + 5-Methyltetrahydrofolate <-> NADH + H+ + 5-10-Methylenetetrahydrofolate  (cytosol)

8. 5,6,7,8-Tetrahydrofolate:NADP+ oxidoreductase (rxn00686_c0), EC 1.5.1.3
   NADP + Tetrahydrofolate <-> NADPH + H+ + Dihydrofolate  (cytosol)
   Genes: 3637 or 1536 or 604

9. Dihydrofolate:NADP+ oxidoreductase (rxn01602_c0), EC 1.5.1.3
   NADP + Dihydrofolate <-> NADPH + H+ + Folate  (cytosol)
   Genes: 3637 or 1536 or 604

Genes: 3550, 2671, 2888, 2135, 536, 2612, 3637, 1536, 604